Biosynthesis of secondary metabolites - Microbulbifer sp. SH-1 (part 1 of 2)
KEGG pathway micl01110
Organism: Microbulbifer sp. SH-1 (Prokaryotes > Bacteria > other Gammaproteobacteria > Microbulbifer)
Derived from the reference map by orthology, which does not show that the pathway is active here.
Only part of this genome's gene assignments is listed here.
Class: Pathway map

## Valine/isoleucine biosynthesis, pyruvate => valine / 2-oxobutanoate => isoleucine (module M00019, complete in this genome)
(1) Pyruvate <=> (S)-2-Acetolactate. (S)-2-Acetolactate + CO2 <=> 2 Pyruvate (R00226, EC 2.2.1.6). Catalysed by acetolactate synthase I/II/III large subunit: GNX18_04515; acetolactate synthase I/III small subunit: ilvN (GNX18_18355).
(2) (S)-2-Acetolactate <=> 3-Hydroxy-3-methyl-2-oxobutanoic acid (R05071, EC 1.1.1.86). Catalysed by ketol-acid reductoisomerase: ilvC (GNX18_18360).
(3) 3-Hydroxy-3-methyl-2-oxobutanoic acid <=> (R)-2,3-Dihydroxy-3-methylbutanoate. (R)-2,3-Dihydroxy-3-methylbutanoate + NADP+ <=> 3-Hydroxy-3-methyl-2-oxobutanoic acid + NADPH + H+ (R04440, EC 1.1.1.86). Catalysed by ketol-acid reductoisomerase: ilvC.
- Alternative to steps 2-3: (S)-2-Acetolactate => (R)-2,3-Dihydroxy-3-methylbutanoate. (R)-2,3-Dihydroxy-3-methylbutanoate + NADP+ <=> (S)-2-Acetolactate + NADPH + H+ (R04439, EC 1.1.1.86). Catalysed by ketol-acid reductoisomerase: ilvC.
(4) (R)-2,3-Dihydroxy-3-methylbutanoate <=> 3-Methyl-2-oxobutanoic acid. (R)-2,3-Dihydroxy-3-methylbutanoate <=> 3-Methyl-2-oxobutanoic acid + H2O (R04441, EC 4.2.1.9). Catalysed by dihydroxy-acid dehydratase: ilvD (GNX18_16530).
(5) 3-Methyl-2-oxobutanoic acid <=> L-Valine. L-Valine + 2-Oxoglutarate <=> 3-Methyl-2-oxobutanoic acid + L-Glutamate (R01214, EC 2.6.1.42). Catalysed by branched-chain amino acid aminotransferase: GNX18_18620.
(6) New starting compound: 2-Oxobutanoate <=> (S)-2-Aceto-2-hydroxybutanoate. Pyruvate + 2-Oxobutanoate <=> (S)-2-Aceto-2-hydroxybutanoate + CO2 (R08648, EC 2.2.1.6). Catalysed by acetolactate synthase I/II/III large subunit: GNX18_04515; acetolactate synthase I/III small subunit: ilvN.
(7) (S)-2-Aceto-2-hydroxybutanoate <=> (R)-3-Hydroxy-3-methyl-2-oxopentanoate (R05069, EC 1.1.1.86). Catalysed by ketol-acid reductoisomerase: ilvC.
(8) (R)-3-Hydroxy-3-methyl-2-oxopentanoate <=> (R)-2,3-Dihydroxy-3-methylpentanoate. (R)-2,3-Dihydroxy-3-methylpentanoate + NADP+ <=> (R)-3-Hydroxy-3-methyl-2-oxopentanoate + NADPH + H+ (R05068, EC 1.1.1.86). Catalysed by ketol-acid reductoisomerase: ilvC.
(9) (R)-2,3-Dihydroxy-3-methylpentanoate <=> (S)-3-Methyl-2-oxopentanoic acid. (R)-2,3-Dihydroxy-3-methylpentanoate <=> (S)-3-Methyl-2-oxopentanoic acid + H2O (R05070, EC 4.2.1.9). Catalysed by dihydroxy-acid dehydratase: ilvD.
(10) (S)-3-Methyl-2-oxopentanoic acid <=> L-Isoleucine. L-Isoleucine + 2-Oxoglutarate <=> (S)-3-Methyl-2-oxopentanoic acid + L-Glutamate (R02199, EC 2.6.1.42). Catalysed by branched-chain amino acid aminotransferase: GNX18_18620.

## Histidine biosynthesis, PRPP => histidine (module M00026, complete in this genome)
(1) 5-Phospho-alpha-D-ribose 1-diphosphate <=> 1-(5-Phospho-D-ribosyl)-ATP. Reaction R01071.
(2) 1-(5-Phospho-D-ribosyl)-ATP <=> Phosphoribosyl-AMP. Reaction R04035.
(3) Phosphoribosyl-AMP <=> 5-(5-Phospho-D-ribosylaminoformimino)-1-(5-phosphoribosyl)-imidazole-4-carboxamide. Phosphoribosyl-AMP + H2O <=> 5-(5-Phospho-D-ribosylaminoformimino)-1-(5-phosphoribosyl)-imidazole-4-carboxamide (R04037, EC 3.5.4.19). Catalysed by phosphoribosyl-AMP cyclohydrolase: hisI (GNX18_14570).
(4) 5-(5-Phospho-D-ribosylaminoformimino)-1-(5-phosphoribosyl)-imidazole-4-carboxamide <=> N-(5'-Phospho-D-1'-ribulosylformimino)-5-amino-1-(5''-phospho-D-ribosyl)-4-imidazolecarboxamide (R04640, EC 5.3.1.16). Catalysed by phosphoribosylformimino-5-aminoimidazole carboxamide ribotide isomerase: hisA (GNX18_15140).
(5) N-(5'-Phospho-D-1'-ribulosylformimino)-5-amino-1-(5''-phospho-D-ribosyl)-4-imidazolecarboxamide <=> D-erythro-1-(Imidazol-4-yl)glycerol 3-phosphate. N-(5'-Phospho-D-1'-ribulosylformimino)-5-amino-1-(5''-phospho-D-ribosyl)-4-imidazolecarboxamide + L-Glutamine <=> D-erythro-1-(Imidazol-4-yl)glycerol 3-phosphate + 1-(5'-Phosphoribosyl)-5-amino-4-imidazolecarboxamide + L-Glutamate (R04558, EC 4.3.2.10). Catalysed by imidazole glycerol-phosphate synthase subunit HisF: hisF (GNX18_15145); imidazole glycerol-phosphate synthase subunit HisH: hisH (GNX18_15135).
(6) D-erythro-1-(Imidazol-4-yl)glycerol 3-phosphate <=> 3-(Imidazol-4-yl)-2-oxopropyl phosphate. D-erythro-1-(Imidazol-4-yl)glycerol 3-phosphate <=> 3-(Imidazol-4-yl)-2-oxopropyl phosphate + H2O (R03457, EC 4.2.1.19). Catalysed by imidazoleglycerol-phosphate dehydratase: hisB (GNX18_15130).
(7) 3-(Imidazol-4-yl)-2-oxopropyl phosphate <=> L-Histidinol phosphate. Reaction R03243.
(8) L-Histidinol phosphate <=> L-Histidinol. Reaction R03013.
(9) L-Histidinol <=> L-Histidinal. L-Histidinol + NAD+ <=> L-Histidinal + NADH + H+ (R03012, EC 1.1.1.23). Catalysed by histidinol dehydrogenase: hisD (GNX18_00250).
(10) L-Histidinal <=> L-Histidine. L-Histidinal + H2O + NAD+ <=> L-Histidine + NADH + H+ (R01163, EC 1.1.1.23). Catalysed by histidinol dehydrogenase: hisD.

## Shikimate pathway, phosphoenolpyruvate + erythrose-4P => chorismate (module M00022, complete in this genome)
(1) Phosphoenolpyruvate + D-Erythrose 4-phosphate <=> 2-Dehydro-3-deoxy-D-arabino-heptonate 7-phosphate. Reaction R01826.
(2) 2-Dehydro-3-deoxy-D-arabino-heptonate 7-phosphate <=> 3-Dehydroquinate. 2-Dehydro-3-deoxy-D-arabino-heptonate 7-phosphate <=> 3-Dehydroquinate + Orthophosphate (R03083, EC 4.2.3.4). Catalysed by 3-dehydroquinate synthase: aroB (GNX18_12455).
(3) 3-Dehydroquinate <=> 3-Dehydroshikimate. 3-Dehydroquinate <=> 3-Dehydroshikimate + H2O (R03084, EC 4.2.1.10). Catalysed by 3-dehydroquinate dehydratase II: aroQ (GNX18_11380).
(4) 3-Dehydroshikimate <=> Shikimate. Shikimate + NADP+ <=> 3-Dehydroshikimate + NADPH + H+ (R02413, EC 1.1.1.25). Catalysed by shikimate dehydrogenase: aroE (GNX18_13625).
(5) Shikimate <=> Shikimate 3-phosphate. Reaction R02412.
(6) Shikimate 3-phosphate <=> 5-O-(1-Carboxyvinyl)-3-phosphoshikimate. Reaction R03460.
(7) 5-O-(1-Carboxyvinyl)-3-phosphoshikimate <=> Chorismate. 5-O-(1-Carboxyvinyl)-3-phosphoshikimate <=> Chorismate + Orthophosphate (R01714, EC 4.2.3.5). Catalysed by chorismate synthase: aroC (GNX18_01645).

## Glyoxylate cycle (module M00012, complete in this genome)
(1) Acetyl-CoA + Oxaloacetate <=> Citrate. Citrate + CoA <=> Acetyl-CoA + H2O + Oxaloacetate (R00351, EC 2.3.3.1, 2.3.3.5). Catalysed by citrate synthase: gltA (GNX18_00985); 2-methylcitrate synthase: prpC (GNX18_05635).
(2) Citrate <=> cis-Aconitate. Citrate <=> cis-Aconitate + H2O (R01325, EC 4.2.1.3). Catalysed by aconitate hydratase 2 / 2-methylisocitrate dehydratase: acnB (GNX18_06110).
(3) cis-Aconitate <=> Isocitrate. Isocitrate <=> cis-Aconitate + H2O (R01900, EC 4.2.1.3). Catalysed by aconitate hydratase 2 / 2-methylisocitrate dehydratase: acnB.
(4) Isocitrate <=> Glyoxylate. Reaction R00479.
(5) Acetyl-CoA + Glyoxylate <=> (S)-Malate. (S)-Malate + CoA <=> Acetyl-CoA + H2O + Glyoxylate (R00472, EC 2.3.3.9). Catalysed by malate synthase: GNX18_04850.
(6) (S)-Malate <=> Oxaloacetate. Reaction R00342.

## Leucine biosynthesis, 2-oxoisovalerate => 2-oxoisocaproate (module M00432, complete in this genome)
(1) 3-Methyl-2-oxobutanoic acid + Acetyl-CoA <=> alpha-Isopropylmalate. Reaction R01213.
(2) alpha-Isopropylmalate <=> (2R,3S)-3-Isopropylmalate. alpha-Isopropylmalate <=> 2-Isopropylmaleate + H2O (R03968, EC 4.2.1.33). Catalysed by 3-isopropylmalate/(R)-2-methylmalate dehydratase large subunit: leuC (GNX18_01660); 3-isopropylmalate/(R)-2-methylmalate dehydratase small subunit: leuD (GNX18_01665). Then: (2R,3S)-3-Isopropylmalate <=> 2-Isopropylmaleate + H2O (R04001, EC 4.2.1.33). Catalysed by 3-isopropylmalate/(R)-2-methylmalate dehydratase large subunit: leuC; 3-isopropylmalate/(R)-2-methylmalate dehydratase small subunit: leuD.
(3) (2R,3S)-3-Isopropylmalate => 4-Methyl-2-oxopentanoate. (2R,3S)-3-Isopropylmalate + NAD+ <=> (2S)-2-Isopropyl-3-oxosuccinate + NADH + H+ (R04426, EC 1.1.1.85). Catalysed by 3-isopropylmalate dehydrogenase: leuB (GNX18_01670). Then: 4-Methyl-2-oxopentanoate + CO2 <=> (2S)-2-Isopropyl-3-oxosuccinate (R01652). Non-enzymatic.

## dTDP-L-Rha biosynthesis, Glc-1P => dTDP-L-Rha (module M00793, complete in this genome)
(1) D-Glucose 1-phosphate <=> dTDP-glucose. dTTP + D-Glucose 1-phosphate <=> Diphosphate + dTDP-glucose (R02328, EC 2.7.7.24). Catalysed by glucose-1-phosphate thymidylyltransferase: rfbA (GNX18_08955).
(2) dTDP-glucose <=> dTDP-4-oxo-6-deoxy-D-glucose. dTDP-glucose <=> dTDP-4-oxo-6-deoxy-D-glucose + H2O (R06513, EC 4.2.1.46). Catalysed by dTDP-glucose 4,6-dehydratase: rfbB (GNX18_08940).
(3) dTDP-4-oxo-6-deoxy-D-glucose <=> dTDP-4-dehydro-beta-L-rhamnose (R06514, EC 5.1.3.13). Catalysed by dTDP-4-dehydrorhamnose 3,5-epimerase: rfbC (GNX18_08950).
(4) dTDP-4-dehydro-beta-L-rhamnose <=> dTDP-L-rhamnose. Reaction R02777.

## Cysteine biosynthesis, serine => cysteine (module M00021, complete in this genome)
(1) L-Serine <=> O-Acetyl-L-serine. L-Serine + Acetyl-CoA <=> O-Acetyl-L-serine + CoA (R00586, EC 2.3.1.30). Catalysed by serine O-acetyltransferase: cysE (GNX18_15320), cysE (GNX18_19260).
(2) O-Acetyl-L-serine + Hydrogen sulfide <=> L-Cysteine. O-Acetyl-L-serine + Hydrogen sulfide <=> L-Cysteine + Acetate (R00897, EC 2.5.1.47). Catalysed by cysteine synthase: cysK (GNX18_14795).

## Siroheme biosynthesis, glutamyl-tRNA => siroheme (module M00846, partly present)
(1) L-Glutamyl-tRNA(Glu) <=> (S)-4-Amino-5-oxopentanoate. Reaction R04109.
(2) (S)-4-Amino-5-oxopentanoate <=> 5-Aminolevulinate. 5-Aminolevulinate <=> (S)-4-Amino-5-oxopentanoate (R02272, EC 5.4.3.8). Catalysed by glutamate-1-semialdehyde 2,1-aminomutase: hemL (GNX18_11315).
(3) 5-Aminolevulinate <=> Porphobilinogen. 2 5-Aminolevulinate <=> Porphobilinogen + 2 H2O (R00036, EC 4.2.1.24). Catalysed by porphobilinogen synthase: hemB (GNX18_11330).
(4) Porphobilinogen <=> Hydroxymethylbilane. 4 Porphobilinogen + H2O <=> Hydroxymethylbilane + 4 Ammonia (R00084, EC 2.5.1.61). Catalysed by hydroxymethylbilane synthase: hemC (GNX18_12545).
(5) Hydroxymethylbilane <=> Uroporphyrinogen III. Reaction R03165.
(6) Uroporphyrinogen III <=> Precorrin 2. 2 S-Adenosyl-L-methionine + Uroporphyrinogen III <=> 2 S-Adenosyl-L-homocysteine + Precorrin 2 (R03194, EC 2.1.1.107). Catalysed by uroporphyrin-III C-methyltransferase / precorrin-2 dehydrogenase / sirohydrochlorin ferrochelatase: cobA (GNX18_04975).
(7) Precorrin 2 <=> Sirohydrochlorin. Precorrin 2 + NAD+ <=> Sirohydrochlorin + NADH + H+ (R03947, EC 1.3.1.76). Catalysed by uroporphyrin-III C-methyltransferase / precorrin-2 dehydrogenase / sirohydrochlorin ferrochelatase: cobA.
(8) Sirohydrochlorin <=> Siroheme. Siroheme + 2 H+ <=> Fe2+ + Sirohydrochlorin (R02864, EC 4.99.1.4). Catalysed by uroporphyrin-III C-methyltransferase / precorrin-2 dehydrogenase / sirohydrochlorin ferrochelatase: cobA.

## Heme biosynthesis, plants and bacteria, glutamate => heme (module M00121, partly present)
(1) L-Glutamate <=> L-Glutamyl-tRNA(Glu). Reaction R05578.
(2) L-Glutamyl-tRNA(Glu) <=> (S)-4-Amino-5-oxopentanoate. Reaction R04109.
(3) (S)-4-Amino-5-oxopentanoate <=> 5-Aminolevulinate. Reaction R02272 (hemL), as in step 2 of module M00846.
(4) 5-Aminolevulinate <=> Porphobilinogen. Reaction R00036 (hemB), as in step 3 of module M00846.
(5) Porphobilinogen <=> Hydroxymethylbilane. Reaction R00084 (hemC), as in step 4 of module M00846.
(6) Hydroxymethylbilane <=> Uroporphyrinogen III. Reaction R03165.
(7) Uroporphyrinogen III <=> Coproporphyrinogen III. Uroporphyrinogen III <=> Coproporphyrinogen III + 4 CO2 (R03197, EC 4.1.1.37). Catalysed by uroporphyrinogen decarboxylase: hemE (GNX18_12435).
(8) Coproporphyrinogen III <=> Protoporphyrinogen IX. Coproporphyrinogen III + Oxygen <=> Protoporphyrinogen IX + 2 CO2 + 2 H2O (R03220, EC 1.3.3.3). Catalysed by coproporphyrinogen III oxidase: hemF (GNX18_13635).
(9) Protoporphyrinogen IX => Protoporphyrin. Protoporphyrinogen IX + 3 Acceptor <=> Protoporphyrin + 3 Reduced acceptor (R12605, EC 1.3.99.-). Catalysed by protoporphyrinogen IX oxidase: hemJ (GNX18_11305).
(10) Protoporphyrin <=> Heme. Reaction R00310.

## C5 isoprenoid biosynthesis, non-mevalonate pathway (module M00096, partly present)
(1) D-Glyceraldehyde 3-phosphate + Pyruvate <=> 1-Deoxy-D-xylulose 5-phosphate. Reaction R05636.
(2) 1-Deoxy-D-xylulose 5-phosphate <=> 2-C-Methyl-D-erythritol 4-phosphate. Reaction R05688.
(3) 2-C-Methyl-D-erythritol 4-phosphate <=> 4-(Cytidine 5'-diphospho)-2-C-methyl-D-erythritol. Reaction R05633.
(4) 4-(Cytidine 5'-diphospho)-2-C-methyl-D-erythritol <=> 2-Phospho-4-(cytidine 5'-diphospho)-2-C-methyl-D-erythritol. 4-(Cytidine 5'-diphospho)-2-C-methyl-D-erythritol + ATP <=> 2-Phospho-4-(cytidine 5'-diphospho)-2-C-methyl-D-erythritol + ADP (R05634, EC 2.7.1.148). Catalysed by 4-diphosphocytidyl-2-C-methyl-D-erythritol kinase: ispE (GNX18_08525).
(5) 2-Phospho-4-(cytidine 5'-diphospho)-2-C-methyl-D-erythritol <=> 2-C-Methyl-D-erythritol 2,4-cyclodiphosphate. 2-Phospho-4-(cytidine 5'-diphospho)-2-C-methyl-D-erythritol <=> 2-C-Methyl-D-erythritol 2,4-cyclodiphosphate + CMP (R05637, EC 4.6.1.12). Catalysed by 2-C-methyl-D-erythritol 2,4-cyclodiphosphate synthase: ispF (GNX18_07265).
(6) 2-C-Methyl-D-erythritol 2,4-cyclodiphosphate <=> 1-Hydroxy-2-methyl-2-butenyl 4-diphosphate. 2-C-Methyl-D-erythritol 2,4-cyclodiphosphate + 2 Reduced ferredoxin <=> 1-Hydroxy-2-methyl-2-butenyl 4-diphosphate + H2O + 2 Oxidized ferredoxin (R08689, EC 1.17.7.1). Catalysed by (E)-4-hydroxy-3-methylbut-2-enyl-diphosphate synthase: ispG (GNX18_00565). Alternatively: 1-Hydroxy-2-methyl-2-butenyl 4-diphosphate + H2O + Oxidized flavodoxin <=> 2-C-Methyl-D-erythritol 2,4-cyclodiphosphate + Reduced flavodoxin (R10859, EC 1.17.7.3). Catalysed by (E)-4-hydroxy-3-methylbut-2-enyl-diphosphate synthase: ispG.
(7) 1-Hydroxy-2-methyl-2-butenyl 4-diphosphate <=> Isopentenyl diphosphate. 1-Hydroxy-2-methyl-2-butenyl 4-diphosphate + 2 Reduced ferredoxin + 2 H+ <=> Isopentenyl diphosphate + 2 Oxidized ferredoxin + H2O (R05884, EC 1.17.7.4). Catalysed by 4-hydroxy-3-methylbut-2-en-1-yl diphosphate reductase: ispH (GNX18_18260).
(8) Isopentenyl diphosphate <=> Dimethylallyl diphosphate. Reaction R01123.

## Pantothenate biosynthesis, valine/L-aspartate => pantothenate (module M00119, partly present)
(1) L-Valine <=> 3-Methyl-2-oxobutanoic acid. Reaction R01214 (GNX18_18620), as in step 5 of module M00019.
(2) 3-Methyl-2-oxobutanoic acid <=> 2-Dehydropantoate. 5,10-Methylenetetrahydrofolate + 3-Methyl-2-oxobutanoic acid + H2O <=> Tetrahydrofolate + 2-Dehydropantoate (R01226, EC 2.1.2.11). Catalysed by 3-methyl-2-oxobutanoate hydroxymethyltransferase: panB (GNX18_19190).
(3) 2-Dehydropantoate <=> (R)-Pantoate. Reaction R02472.
(4) New starting compound: L-Aspartate <=> beta-Alanine. L-Aspartate <=> beta-Alanine + CO2 (R00489, EC 4.1.1.11). Catalysed by aspartate 1-decarboxylase: panD (GNX18_15410).
(5) (R)-Pantoate + beta-Alanine <=> Pantothenate. ATP + (R)-Pantoate + beta-Alanine <=> AMP + Diphosphate + Pantothenate (R02473, EC 6.3.2.1). Catalysed by pantoate--beta-alanine ligase: GNX18_15405.

## Ornithine-ammonia cycle (module M00978, partly present)
(1) Ammonia <=> L-Glutamine. ATP + L-Glutamate + Ammonia <=> ADP + Orthophosphate + L-Glutamine (R00253, EC 6.3.1.2). Catalysed by glutamine synthetase: GNX18_03385.
(2) L-Glutamine <=> Carbamoyl phosphate. 2 ATP + L-Glutamine + HCO3- + H2O <=> 2 ADP + Orthophosphate + L-Glutamate + Carbamoyl phosphate (R00575, EC 6.3.5.5). Catalysed by carbamoyl-phosphate synthase large subunit: carB (GNX18_09915); carbamoyl-phosphate synthase small subunit: carA (GNX18_09920).
(3) Carbamoyl phosphate <=> L-Citrulline. Carbamoyl phosphate + L-Ornithine <=> Orthophosphate + L-Citrulline (R01398, EC 2.1.3.3). Catalysed by ornithine carbamoyltransferase: argF (GNX18_01530).
(4) L-Citrulline <=> N-(L-Arginino)succinate. Reaction R01954.
(5) N-(L-Arginino)succinate <=> L-Arginine. N-(L-Arginino)succinate <=> Fumarate + L-Arginine (R01086, EC 4.3.2.1). Catalysed by argininosuccinate lyase: argH (GNX18_12800).
(6) L-Arginine <=> CO2 + Ammonia. Reaction R13308.

## Further reactions
- 3-Oxo-OPC8-CoA <=> OPC6-CoA. OPC6-CoA + Acetyl-CoA <=> CoA + 3-Oxo-OPC8-CoA (R07891, EC 2.3.1.16). Catalysed by acetyl-CoA acyltransferase: GNX18_07110.
- 3-Oxo-OPC6-CoA <=> OPC4-CoA. OPC4-CoA + Acetyl-CoA <=> CoA + 3-Oxo-OPC6-CoA (R07895, EC 2.3.1.16). Catalysed by acetyl-CoA acyltransferase: GNX18_07110.
- 3-Oxo-OPC4-CoA <=> (+)-7-Isojasmonic acid CoA. (+)-7-Isojasmonic acid CoA + Acetyl-CoA <=> CoA + 3-Oxo-OPC4-CoA (R07899, EC 2.3.1.16). Catalysed by acetyl-CoA acyltransferase: GNX18_07110.
- Acetyl-CoA <=> Acetoacetyl-CoA. 2 Acetyl-CoA <=> CoA + Acetoacetyl-CoA (R00238, EC 2.3.1.16). Catalysed by acetyl-CoA acyltransferase: GNX18_07110.
- 1,4-Dihydroxy-2-naphthoyl-CoA <=> 1,4-Dihydroxy-2-naphthoate. 1,4-Dihydroxy-2-naphthoyl-CoA + H2O <=> 1,4-Dihydroxy-2-naphthoate + CoA (R07262, EC 3.1.2.28). Catalysed by 1,4-dihydroxy-2-naphthoyl-CoA hydrolase: GNX18_10500.
- 2-Phosphoglycolate <=> Glycolate. 2-Phosphoglycolate + H2O <=> Glycolate + Orthophosphate (R01334, EC 3.1.3.18). Catalysed by phosphoglycolate phosphatase: GNX18_03285.
- Glycine <=> Ammonia. Glycine + Tetrahydrofolate + NAD+ <=> 5,10-Methylenetetrahydrofolate + Ammonia + CO2 + NADH + H+ (R01221, EC 1.4.1.27). Catalysed by glycine cleavage system P protein (glycine dehydrogenase): gcvP (GNX18_08775); dihydrolipoyl dehydrogenase: lpdA (GNX18_01020); glycine cleavage system T protein (aminomethyltransferase): gcvT (GNX18_16425); glycine cleavage system H protein: gcvH (GNX18_16430).
- GTP <=> 2,5-Diamino-6-(5-phospho-D-ribosylamino)pyrimidin-4(3H)-one. GTP + 4 H2O <=> Formate + 2,5-Diamino-6-(5-phospho-D-ribosylamino)pyrimidin-4(3H)-one + 2 Orthophosphate (R00425, EC 3.5.4.25). Catalysed by GTP cyclohydrolase II: ribA (GNX18_17420); 3,4-dihydroxy 2-butanone 4-phosphate synthase / GTP cyclohydrolase II: ribB (GNX18_17390).
- 2,5-Diamino-6-(5-phospho-D-ribosylamino)pyrimidin-4(3H)-one <=> 5-Amino-6-(5'-phosphoribosylamino)uracil. 2,5-Diamino-6-(5-phospho-D-ribosylamino)pyrimidin-4(3H)-one + H2O <=> 5-Amino-6-(5'-phosphoribosylamino)uracil + Ammonia (R03459, EC 3.5.4.26). Catalysed by diaminohydroxyphosphoribosylaminopyrimidine deaminase / 5-amino-6-(5-phosphoribosylamino)uracil reductase: ribD (GNX18_17380).
- 5-Amino-6-(5'-phosphoribosylamino)uracil <=> 5-Amino-6-(5'-phospho-D-ribitylamino)uracil. 5-Amino-6-(5'-phospho-D-ribitylamino)uracil + NADP+ <=> 5-Amino-6-(5'-phosphoribosylamino)uracil + NADPH + H+ (R03458, EC 1.1.1.193). Catalysed by diaminohydroxyphosphoribosylaminopyrimidine deaminase / 5-amino-6-(5-phosphoribosylamino)uracil reductase: ribD.
- D-Ribulose 5-phosphate <=> L-3,4-Dihydroxybutan-2-one 4-phosphate. D-Ribulose 5-phosphate <=> L-3,4-Dihydroxybutan-2-one 4-phosphate + Formate (R07281, EC 4.1.99.12). Catalysed by 3,4-dihydroxy 2-butanone 4-phosphate synthase / GTP cyclohydrolase II: ribB.
- 5-Amino-6-(1-D-ribitylamino)uracil + L-3,4-Dihydroxybutan-2-one 4-phosphate <=> 6,7-Dimethyl-8-(D-ribityl)lumazine. 5-Amino-6-(1-D-ribitylamino)uracil + L-3,4-Dihydroxybutan-2-one 4-phosphate <=> 6,7-Dimethyl-8-(D-ribityl)lumazine + 2 H2O + Orthophosphate (R04457, EC 2.5.1.78). Catalysed by 6,7-dimethyl-8-ribityllumazine synthase: ribE (GNX18_17395).
- Demethylmenaquinol <=> Menaquinol. Demethylmenaquinol + S-Adenosyl-L-methionine <=> Menaquinol + S-Adenosyl-L-homocysteine (R09736, EC 2.1.1.163). Catalysed by demethylmenaquinone methyltransferase / 2-methoxy-6-polyprenyl-1,4-benzoquinol methylase: ubiE (GNX18_14555).
- 4-Hydroxy-3-polyprenylbenzoate <=> 2-Polyprenylphenol. 2-Polyprenylphenol + CO2 <=> 4-Hydroxy-3-polyprenylbenzoate (R04985, EC 4.1.1.98). Catalysed by 4-hydroxy-3-polyprenylbenzoate decarboxylase: ubiD (GNX18_12685).
- 2-Polyprenyl-6-hydroxyphenol <=> 2-Polyprenyl-6-methoxyphenol. 2-Polyprenyl-6-hydroxyphenol + S-Adenosyl-L-methionine <=> 2-Polyprenyl-6-methoxyphenol + S-Adenosyl-L-homocysteine (R08769, EC 2.1.1.222). Catalysed by 2-polyprenyl-6-hydroxyphenyl methylase / 3-demethylubiquinone-9 3-methyltransferase: ubiG (GNX18_03500).
- 2-Methoxy-6-all-trans-polyprenyl-1,4-benzoquinol <=> 5-Methoxy-2-methyl-3-(all-trans-polyprenyl)benzene-1,4-diol. S-Adenosyl-L-methionine + 2-Methoxy-6-all-trans-polyprenyl-1,4-benzoquinol <=> S-Adenosyl-L-homocysteine + 5-Methoxy-2-methyl-3-(all-trans-polyprenyl)benzene-1,4-diol (R09737, EC 2.1.1.201). Catalysed by demethylmenaquinone methyltransferase / 2-methoxy-6-polyprenyl-1,4-benzoquinol methylase: ubiE.
- 3-Demethylubiquinol <=> Ubiquinol. S-Adenosyl-L-methionine + 3-Demethylubiquinol <=> S-Adenosyl-L-homocysteine + Ubiquinol (R12657, EC 2.1.1.64). Catalysed by 2-polyprenyl-6-hydroxyphenyl methylase / 3-demethylubiquinone-9 3-methyltransferase: ubiG.
- D-Mannose 6-phosphate <=> D-Mannose 1-phosphate (R01818, EC 5.4.2.8). Catalysed by phosphomannomutase: GNX18_18180.
- Anthraniloyl-CoA <=> 2-Methylquinolin-4-ol. Anthraniloyl-CoA + 2 Malonyl-CoA <=> 2-Methylquinolin-4-ol + 3 CO2 + 3 CoA (R12049, EC 2.3.1.-). Catalysed by acyl carrier protein: acpP (GNX18_04660).
- (2S,4S)-4-Hydroxy-2,3,4,5-tetrahydrodipicolinate <=> 2,3,4,5-Tetrahydrodipicolinate. 2,3,4,5-Tetrahydrodipicolinate + NAD+ + H2O <=> (2S,4S)-4-Hydroxy-2,3,4,5-tetrahydrodipicolinate + NADH + H+ (R04198, EC 1.17.1.8). Catalysed by 4-hydroxy-tetrahydrodipicolinate reductase: dapB (GNX18_09935).
- (2S,4S)-4-Hydroxy-2,3,4,5-tetrahydrodipicolinate <=> 2,3,4,5-Tetrahydrodipicolinate. 2,3,4,5-Tetrahydrodipicolinate + NADP+ + H2O <=> (2S,4S)-4-Hydroxy-2,3,4,5-tetrahydrodipicolinate + NADPH + H+ (R04199, EC 1.17.1.8). Catalysed by 4-hydroxy-tetrahydrodipicolinate reductase: dapB.
- LL-2,6-Diaminoheptanedioate <=> meso-2,6-Diaminoheptanedioate (R02735, EC 5.1.1.7). Catalysed by diaminopimelate epimerase: dapF (GNX18_12825).
- meso-2,6-Diaminoheptanedioate <=> L-Lysine. meso-2,6-Diaminoheptanedioate <=> L-Lysine + CO2 (R00451, EC 4.1.1.20). Catalysed by diaminopimelate decarboxylase: lysA (GNX18_12820).
- 1-(2-Carboxyphenylamino)-1-deoxy-D-ribulose 5-phosphate <=> Indoleglycerol phosphate. 1-(2-Carboxyphenylamino)-1-deoxy-D-ribulose 5-phosphate <=> Indoleglycerol phosphate + CO2 + H2O (R03508, EC 4.1.1.48). Catalysed by indole-3-glycerol phosphate synthase: trpC (GNX18_11520).
- Chorismate <=> Prephenate (R01715, EC 5.4.99.5). Catalysed by chorismate mutase / prephenate dehydratase: pheA (GNX18_03520).
- Prephenate <=> Phenylpyruvate. Prephenate <=> Phenylpyruvate + H2O + CO2 (R01373, EC 4.2.1.51). Catalysed by chorismate mutase / prephenate dehydratase: pheA.
